Lactobacillus casei 21/1 (Tjmoutinho/Lactobacillus), a genome-scale metabolic model of Lacticaseibacillus casei 21/1: subsystems with one or two reactions
The model file names no subsystems; reactions are grouped by the subsystem or pathway that their identifiers have in BiGG, VMH, KEGG or MetaCyc, so a group may be only a fragment of its pathway.

Biosynthesis of siderophore group nonribosomal peptides
- H2O + Isochorismate → Pyruvate + 2,3-Dihydroxy-2,3-dihydrobenzoate in the cytosol. Isochorismate pyruvate-hydrolase (EC 3.3.2.1), encoded by 1051651_._3_._peg_._2929.

Limonene and pinene degradation
- H2O + NAD + trans-2-Methyl-5-isopropylhexa-2,5-dienal ⇌ NADH + 2 H+ + trans-2-Methyl-5-isopropylhexa-2,5-dienoic acid in the cytosol. trans-2-Methyl-5-isopropylhexa-2,5-dienal dehydrogenase (EC 1.2.1.-), encoded by 1051651_._3_._peg_._137.
- H2O + NAD + cis-2-Methyl-5-isopropylhexa-2,5-dienal ⇌ NADH + 2 H+ + cis-2-Methyl-5-isopropylhexa-2,5-dienoic acid in the cytosol. cis-2-Methyl-5-isopropylhexa-2,5-dienal dehydrogenase (EC 1.2.1.-), encoded by 1051651_._3_._peg_._137.

S-adenosyl-L-methionine cycle I
- S-Ribosylhomocysteine → Homocysteine + 4-5-dihydroxy-2-3-pentanedione in the cytosol. S-ribosylhomocysteine lyase (EC 4.4.1.21), encoded by 1051651_._3_._peg_._783.

superpathway of purines degradation in plants
- H2O + H+ + Guanosine ⇌ NH3 + Xanthosine in the cytosol. Guanosine aminohydrolase (EC 3.5.4.15), encoded by 1051651_._3_._peg_._2060.

glycerol-3-phosphate to cytochrome bo oxidase electron transfer
- Glycerol-3-phosphate + Ubiquinone-8 → Glycerone-phosphate + Ubiquinol-8 in the cytosol. sn-glycerol 3-phosphate:ubiquinone-8 oxidoreductase (EC 1.1.5.3, 1.1.99.5), encoded by 1051651_._3_._peg_._670.
- Glycerol-3-phosphate + 2-Demethylmenaquinone 8 → Glycerone-phosphate + 2-Demethylmenaquinol 8 in the cytosol. anaerobic glycerol-3-phosphate dehydrogenase (EC 1.1.5.3, 1.1.99.5), encoded by 1051651_._3_._peg_._670.

superpathway of (Kdo)2-lipid A biosynthesis
- D-Arabinose5-phosphate ⇌ D-Ribulose5-phosphate in the cytosol. D-arabinose-5-phosphate aldose-ketose-isomerase (EC 5.3.1.13), encoded by 1051651_._3_._peg_._2778.

(aminomethyl)phosphonate degradation
- H2O + PPi → 2 Phosphate + H+ in the cytosol. diphosphate phosphohydrolase (EC 3.6.1.1), encoded by 1051651_._3_._peg_._1468 or 1051651_._3_._peg_._1521.

Phosphonate and phosphinate metabolism
- CTP + Ciliatine ⇌ PPi + H+ + CMPciliatine in the cytosol. CTP:ethanolamine-phosphate cytidylyltransferase (EC 2.7.7.14), encoded by 1051651_._3_._peg_._1703.

2-deoxy-D-glucose 6-phosphate degradation
- NAD + 2-Deoxy-D-gluconate ⇌ NADH + H+ + 3-Dehydro-2-deoxy-D-gluconate in the cytosol. 2-deoxy-D-gluconate 3-dehydrogenase (EC 1.1.1.125), encoded by 1051651_._3_._peg_._2779.

pyruvate fermentation to opines
- H2O + NAD + beta-Alanopine ⇌ NADH + Pyruvate + H+ + beta-Alanine in the cytosol. N-(D-1-carboxyethyl)-beta-alanine:NAD+ oxidoreductase (beta-alanine-forming) (EC 1.5.1.26), encoded by 1051651_._3_._peg_._1434.

Phenylalanine metabolism
- NAD + CoA + Acetaldehyde ⇌ NADH + Acetyl-CoA + H+ in the cytosol. acetaldehyde:NAD+ oxidoreductase (CoA-acetylating) (EC 1.2.1.10), encoded by 1051651_._3_._peg_._791.
- 2-Oxoglutarate + L-Phenylalanine ⇌ L-Glutamate + Phenylpyruvate in the cytosol. L-Phenylalanine:2-oxoglutarate aminotransferase (EC 2.6.1.1, 2.6.1.5, 2.6.1.57), encoded by (1051651_._3_._peg_._2231 or 1051651_._3_._peg_._856) or (1051651_._3_._peg_._2058 or 1051651_._3_._peg_._2068).

Fatty Acid Degradation
- 2 Acetyl-CoA ⇌ CoA + Acetoacetyl-CoA in the cytosol. Acetyl-CoA:acetyl-CoA C-acetyltransferase (EC 2.3.1.9), encoded by 1051651_._3_._peg_._1808 or 1051651_._3_._peg_._1808.
- NAD + 1-Alcohol ⇌ NADH + H+ + RCHO in the cytosol. primary_alcohol:NAD+ oxidoreductase (EC 1.1.1.1, 1.1.1.71), encoded by 1051651_._3_._peg_._2296 or 1051651_._3_._peg_._791.

Steroid biosynthesis
- S-Adenosyl-L-methionine + Cycloartenol ⇌ S-Adenosyl-homocysteine + H+ + 24-Methylenecycloartanol in the cytosol. rxn07312 (EC 2.1.1.41), encoded by 1051651_._3_._peg_._1433.
- S-Adenosyl-L-methionine + Zymosterol ⇌ S-Adenosyl-homocysteine + H+ + Fecosterol in the cytosol. S-Adenosyl-L-methionine:zymosterol C-methyltransferase (EC 2.1.1.41), encoded by 1051651_._3_._peg_._1433.

fructan biosynthesis
- 2 Sucrose ⇌ D-Glucose + 1F-beta-D-Fructosylsucrose in the cytosol. sucrose:sucrose 1'-beta-D-fructosyltransferase (EC 2.4.1.99), encoded by 1051651_._3_._peg_._1826 or 1051651_._3_._peg_._2949.

glycerol degradation I
- Glycerol [cytosol] ⇌ Glycerol [extracellular]. glycerol transport in/out via diffusion reversible, encoded by 1051651_._3_._peg_._669 or 1051651_._3_._peg_._819 or 1051651_._3_._peg_._820.

citrate lyase activation
- ATP + Dephospho-CoA ⇌ Adenine + 2'-(5''-triphosphoribosyl)-3'-dephospho-CoA in the cytosol. ATP:3'-dephospho-CoA 5-triphosphoribosyltransferase (EC 2.4.2.52, 2.7.8.25), encoded by 1051651_._3_._peg_._1198.

Clavulanic acid biosynthesis
- L-Arginine + Glyceraldehyde3-phosphate ⇌ Phosphate + H+ + L-N2-(2-Carboxyethyl)arginine in the cytosol. rxn03762 (EC 2.5.1.66), encoded by 1051651_._3_._peg_._2633.

Synthesis and degradation of ketone bodies
- H2O + Acetyl-CoA + Acetoacetyl-CoA → CoA + H+ + HMG-CoA in the cytosol. acetyl-CoA:acetoacetyl-CoA C-acetyltransferase (thioester-hydrolysing, carboxymethyl-forming) (EC 2.3.3.10, 4.1.3.5), encoded by 1051651_._3_._peg_._1805 or 1051651_._3_._peg_._1806.

Arachidonic acid metabolism
- 2 GSH + 15(S)-HPETE ⇌ H2O + Oxidized glutathione + 15(S)-HETE in the cytosol. Glutathione: 15-HPETE oxidoreductase (EC 1.11.1.9), encoded by 1051651_._3_._peg_._890.
- 2 GSH + 5(S)-HPETE ⇌ H2O + Oxidized glutathione + 5-HETE in the cytosol. Glutathione: 5-HPETE oxidoreductase (EC 1.11.1.9), encoded by 1051651_._3_._peg_._890.

Ether lipid metabolism
- CMP + 2 H+ + Plasmenylethanolamine ⇌ CDPethanolamine + 1-Alkenyl-2-acylglycerol in the cytosol. rxn07261 (EC 2.7.8.1), encoded by 1051651_._3_._peg_._1311.
- CDPethanolamine + 1-Alkyl-2-acylglycerol ⇌ CMP + 2 H+ + 1-Alkyl-2-acylglycerophosphoethanolamine in the cytosol. CDPethanolamine:1-alkyl-2-acylglycerol ethanolaminephosphotransferase (EC 2.7.8.1), encoded by 1051651_._3_._peg_._1311.

Lipoic acid metabolism
- ATP + Lipoate ⇌ PPi + Lipoyl-AMP in the cytosol. ATP:lipoate adenylyltransferase (EC 2.7.7.63), encoded by 1051651_._3_._peg_._2108.

succinoglycan biosynthesis
- UDP-galactose + Undecaprenylphosphate ⇌ UMP + alpha-D-Galactosyl-diphosphoundecaprenol in the cytosol. UDP galactose:undecaprenyl-phosphate galactose phosphotransferase (EC 2.7.8.6), encoded by 1051651_._3_._peg_._2004 or 1051651_._3_._peg_._2043.

Selenocompound metabolism
- H+ + Selenophosphate + L-Seryl-tRNA(Sec) ⇌ Phosphate + L-Selenocysteinyl-tRNA(Sec) in the cytosol. selenophosphate:L-seryl-tRNASec selenium transferase (EC 2.9.1.1), encoded by 1051651_._3_._peg_._1709 or 1051651_._3_._peg_._977.

superoxide radicals degradation
- 2 H+ + 2 O2- → O2 + H2O2 in the cytosol. Superoxide:superoxide oxidoreductase (EC 1.15.1.1), encoded by 1051651_._3_._peg_._1886.

Polycyclic aromatic hydrocarbon degradation
- H2O + NAD + 1-Hydroxy-2-naphthaldehyde ⇌ NADH + 2 H+ + 1-Hydroxy-2-naphthoate in the cytosol. rxn03921 (EC 1.2.1.-), encoded by 1051651_._3_._peg_._137.
- H2O + NAD + o-Formylbenzoic acid ⇌ NADH + 2 H+ + Phthalate in the cytosol. 2-formylbenzoate:NAD+ oxidoreductase (EC 1.2.1.78), encoded by 1051651_._3_._peg_._137.

Lysine degradation
- 2-Oxo-6-aminocaproate → H2O + H+ + delta1-Piperideine-2-carboxylate in the cytosol. 6-Amino-2-oxohexanoate cyclation, no gene assigned.
- H2O + NADP + Lysopine ⇌ NADPH + Pyruvate + L-Lysine + H+ in the cytosol. N2-(D-1-carboxylethyl)-L-lysine:NADP+ oxidoreductase (L-lysine-forming) (EC 1.5.1.16), encoded by 1051651_._3_._peg_._1830.

Flavone and flavonol biosynthesis
- S-Adenosyl-L-methionine + Apigenin ⇌ S-Adenosyl-homocysteine + H+ + Acacetin in the cytosol. S-Adenosyl-L-methionine:5,7,4'-trihydroxyflavone 4'-O-methyltransferase (EC 2.1.1.75), encoded by 1051651_._3_._peg_._2172.

rubber biosynthesis
- Isopentenyldiphosphate + Farnesyldiphosphate → PPi + H+ + trans,trans,cis-Geranylgeranyl diphosphate in the cytosol. Farnesyl diphosphate:Isopentenyl diphosphate farnesyl cistransferase (EC 2.5.1.-), encoded by 1051651_._3_._peg_._1589.

Nitrogen metabolism
- H2O + NADP + Nitrite ⇌ NADPH + H+ + Nitrate in the cytosol. nitrite:NADP+ oxidoreductase (EC 1.7.1.2, 1.7.1.3), encoded by 1051651_._3_._peg_._910.

sophoraflavanone G biosynthesis
- DMAPP + Leachianone G ⇌ PPi + H+ + Sophoraflavanone G in the cytosol. dimethylallyl-diphosphate:leachianone-G 2''-dimethylallyltransferase (EC 2.5.1.71), encoded by 1051651_._3_._peg_._1671.

glycerol degradation V
- Phosphoenolpyruvate + Glycerone ⇌ Pyruvate + Glycerone-phosphate in the cytosol. Phosphoenolpyruvate:glycerone phosphotransferase (EC 2.7.1.121), encoded by 1051651_._3_._peg_._531 or 1051651_._3_._peg_._531 or 1051651_._3_._peg_._532 or 1051651_._3_._peg_._533.

heterolactic fermentation
- NAD + 6-Phospho-D-gluconate ⇌ NADH + CO2 + D-Ribulose5-phosphate in the cytosol. rxn11040 (EC 1.1.1.343, 1.1.1.44), encoded by 1051651_._3_._peg_._1696 or 1051651_._3_._peg_._2913 or 1051651_._3_._peg_._317.

ATP biosynthesis
- ADP [cytosol] + Phosphate [cytosol] + 4 H+ [extracellular] ⇌ H2O [cytosol] + ATP [cytosol] + 3 H+ [cytosol]. F(1)-ATPase (EC 3.6.3.14, 7.1.2.2), encoded by 1051651_._3_._peg_._1203 and 1051651_._3_._peg_._1204 and 1051651_._3_._peg_._1205 and 1051651_._3_._peg_._1206 and 1051651_._3_._peg_._1207.

D-Alanine metabolism
- L-Alanine ⇌ D-Alanine in the cytosol. alanine racemase (EC 5.1.1.1), encoded by 1051651_._3_._peg_._2622 or 1051651_._3_._peg_._301.
- ATP + 2 D-Alanine → ADP + Phosphate + H+ + Ala-Ala in the cytosol. D-AlanineD-Alanine ligase (ADP-forming) (EC 6.3.2.4), no gene assigned.

Lipopolysaccharide biosynthesis
- CTP + KDO → PPi + H+ + CMP-KDO in the cytosol. CTP:3-deoxy-D-manno-octulosonate cytidylyltransferase (EC 2.7.7.38), encoded by 1051651_._3_._peg_._1588.

superpathway of methylglyoxal degradation
- D-Lactate + Ubiquinone-8 → Pyruvate + Ubiquinol-8 in the cytosol. D-lactate dehydrogenase (EC 1.1.-.-, 1.1.2.4, 1.1.5.-), encoded by 1051651_._3_._peg_._180 or 1051651_._3_._peg_._2230.

dibenzothiophene desulfurization
- H2O + 2'-Hydroxybiphenyl-2-sulfinate ⇌ Sulfite + 2-Biphenylol in the cytosol. 2'-hydroxybiphenyl-2-sulfinate sulfohydrolase (EC 3.13.1.3), encoded by 1051651_._3_._peg_._2760 or 1051651_._3_._peg_._2761 or 1051651_._3_._peg_._981 or 1051651_._3_._peg_._992.

lactose degradation II
- H2O + 3-Ketolactose ⇌ beta-D-Glucose + 3-Keto-beta-D-galactose in the cytosol. 3-Ketolactose galactohydrolase (EC 3.2.1.23), encoded by 1051651_._3_._peg_._372.

Carotenoid biosynthesis
- Violaxanthin ⇌ Neoxanthin in the cytosol. violaxanthin-neoxanthin isomerase (epoxide-opening) (EC 5.3.99.9), encoded by 1051651_._3_._peg_._2205 or 1051651_._3_._peg_._2425.
- 9'-cis-Neoxanthin ⇌ 9-cis-Violaxanthin in the cytosol. violaxanthin-neoxanthin isomerase (epoxide-opening) (EC 5.3.99.9), encoded by 1051651_._3_._peg_._2205 or 1051651_._3_._peg_._2425.

Cyanoamino acid metabolism
- (Z)-Phenylacetaldehyde oxime ⇌ H2O + Benzyl cyanide in the cytosol. (Z)-phenylacetaldehyde-oxime hydro-lyase (EC 4.99.1.7), encoded by 1051651_._3_._peg_._2622.

ophiobolin F biosynthesis
- Isopentenyldiphosphate + Geranylgeranyl diphosphate → PPi + H+ + pendp in the cytosol. geranylgeranyl-diphosphate:isopentenyl-diphosphate transtransferase (EC 2.5.1.81), encoded by (1051651_._3_._peg_._2240 or 1051651_._3_._peg_._2383) or 1051651_._3_._peg_._2382.

Metabolism of xenobiotics by cytochrome P450
- NADH + H+ + Chloral hydrate ⇌ H2O + NAD + Trichloroethanol in the cytosol. Trichloroethanol:NAD+ oxidoreductase (EC 1.1.1.1), encoded by 1051651_._3_._peg_._2296 or 1051651_._3_._peg_._791.

Glycosphingolipid biosynthesis - ganglio series
- CMP-N-acetylneuraminate + GM3 ⇌ CMP + H+ + GD3 in the cytosol. CMP-N-acetylneuraminate:alpha-N-acetylneuraminyl-2,3-beta-D-galactoside alpha-2,8-N-acetylneuraminyltransferase (EC 2.4.99.8), encoded by 1051651_._3_._peg_._1649.
- H2O + GM1 ⇌ Galactose + GM2 in the cytosol. D-Galactosyl-N-acetyl-D-galactosaminyl-(N-acetylneuraminyl)-D- galactosyl-D-glucosylceramide galactohydrolase (EC 3.2.1.23), encoded by 1051651_._3_._peg_._372.

Benzoate degradation
- H+ + 4-Carboxymuconolactone → CO2 + 3-oxoadipate-enol-lactone in the cytosol. 4-Carboxymuconolactone carboxy-lyase (EC 4.1.1.44), encoded by 1051651_._3_._peg_._1254 or 1051651_._3_._peg_._1255.
- H2O + NADP + CO2 + Quinol → NADPH + O2 + 2 H+ + 4-Hydroxybenzoate in the cytosol. 4-hydroxybenzoate,NADPH:oxygen oxidoreductase (1-hydroxylating, decarboxylating) (EC 1.14.13.64), no gene assigned.

long-chain fatty acid activation
- ATP + CoA + ocdca → PPi + AMP + H+ + strcoa in the cytosol. acyl-coenzyme A ligase (EC 6.2.1.3), encoded by 1051651_._3_._peg_._2525.
- ATP + CoA + Myristic acid → PPi + AMP + H+ + Myristoyl-CoA in the cytosol. acyl-coenzyme A ligase (EC 6.2.1.3), encoded by 1051651_._3_._peg_._2525.

vicianin bioactivation
- Mandelonitrile + Vicianose ⇌ H2O + (R)-Vicianin in the cytosol. rxn02604 (EC 3.2.1.119), encoded by 1051651_._3_._peg_._2791.

L-lysine biosynthesis V
- NADPH + H+ + N2-Acetyl-L-aminoadipyl-delta-phosphate → NADP + Phosphate + N2-Acetyl-L-aminoadipate semialdehyde in the cytosol. rxn04658 (EC 1.2.1.-), encoded by 1051651_._3_._peg_._137.

superpathway of cytosolic glycolysis (plants), pyruvate dehydrogenase and TCA cycle
- NAD + CoA + 2-Oxoglutarate ⇌ NADH + CO2 + Succinyl-CoA in the cytosol. 2-Oxoglutarate dehydrogenase complex (EC 1.2.1.M9, 1.2.4.2, 1.8.1.4), encoded by 1051651_._3_._peg_._544.

Drug metabolism - other enzymes
- PRPP + 5-FU ⇌ PPi + 5-Fluorouridine monophosphate in the cytosol. 5-fluorouridine monophosphate:diphosphate phospho-alpha-D-ribosyl-transferase (EC 2.4.2.10), encoded by 1051651_._3_._peg_._1772.
- H2O + H+ + 5'-Deoxy-5-fluorocytidine ⇌ NH3 + Doxifluridine in the cytosol. 5'-deoxy-5-fluorocytidine aminohydrolase (EC 3.5.4.5), encoded by 1051651_._3_._peg_._1652.

C5-Branched dibasic acid metabolism
- CO2 + 2-Oxobutyrate ⇌ H+ + Methyloxaloacetate in the cytosol. methyloxaloacetate carboxy-lyase (2-oxobutanoate-forming) (EC 4.1.1.3), encoded by 1051651_._3_._peg_._1489.
- L-Citramalyl-CoA ⇌ H2O + Itaconyl-CoA in the cytosol. (3S)-citramalyl-CoA hydro-lyase (itaconyl-CoA-forming) (EC 4.2.1.56), encoded by 1051651_._3_._peg_._2737 or 1051651_._3_._peg_._3214.

Tyrosine metabolism
- O2 + 2 p-hydroxyphenylpyruvate ⇌ 2 CO2 + 2 4-Hydroxyphenylacetate in the cytosol. 4-Hydroxyphenylpyruvate:oxygen oxidoreductase (decarboxylating) (EC 1.2.3.13), encoded by 1051651_._3_._peg_._1803 or 1051651_._3_._peg_._2214.
- NAD + 3,4-Dihydroxyphenylethyleneglycol ⇌ NADH + H+ + 3,4-Dihydroxymandelaldehyde in the cytosol. 3,4-Dihydroxyphenylethyleneglycol:NAD+ oxidoreductase (EC 1.1.1.1), encoded by 1051651_._3_._peg_._2296 or 1051651_._3_._peg_._791.

sedoheptulose bisphosphate bypass
- ATP + Sedoheptulose7-phosphate ⇌ ADP + H+ + Sedoheptulose 1,7-bisphosphate in the cytosol. ATP:Sedoheptulose 7-phosphate 1-phosphotransferase (EC 2.7.1.11), encoded by 1051651_._3_._peg_._1406 or 1051651_._3_._peg_._1244.

Polyketide sugar unit biosynthesis
- dTDP-4-amino-4,6-dideoxy-D-glucose ⇌ NH3 + dTDP-3-oxo-4,6-dideoxy-D-glucose in the cytosol. dTDP-4-amino-4,6-dideoxy-D-glucose ammonia-lyase(dTDP-3-oxo-4,6-dideoxy-D-glucose-forming) (EC 4.3.1.-), encoded by 1051651_._3_._peg_._441.

pentose phosphate pathway (oxidative branch) I
- NADP + D-glucose-6-phosphate ⇌ NADPH + H+ + 6-phospho-D-glucono-1-5-lactone in the cytosol. D-glucose-6-phosphate:NADP+ 1-oxidoreductase (EC 1.1.1.363, 1.1.1.49), encoded by 1051651_._3_._peg_._793.

2'-deoxymugineic acid phytosiderophore biosynthesis
- 3 S-Adenosyl-L-methionine ⇌ 4 H+ + 3 5-Methylthioadenosine + Nicotianamine in the cytosol. S-adenosyl-L-methionine:S-adenosyl-L-methionine 3-amino-3-carboxypropyltransferase (EC 2.5.1.43), encoded by 1051651_._3_._peg_._590.

superpathway of pentose and pentitol degradation
- D-Arabinonate ⇌ H2O + 2-Dehydro-3-deoxy-D-xylonate in the cytosol. D-Arabinonate hydro-lyase (EC 4.2.1.5), encoded by 1051651_._3_._peg_._528.

enterobacterial common antigen biosynthesis
- UDP-N-acetylglucosamine + Undecaprenylphosphate → UMP + Undecaprenyl diphospho N-acetyl-glucosamine in the cytosol. UDP-N-acetyl-D-glucosamine:undecaprenyl-phosphate N-acetyl-D-glucosamine phosphotransferase (EC 2.7.8.33), no gene assigned.

poly(ribitol phosphate) wall teichoic acid biosynthesis I (B. subtilis)
- UDP-N-acetyl-D-mannosamine + Undecaprenyl diphospho N-acetyl-glucosamine → UDP + N-Acetyl-beta-D-mannosaminyl-1,4-N-acetyl-D- glucosaminyldiphosphoundecaprenol in the cytosol. UDP-N-acetyl-D-mannosamine:N-acetyl-beta-D-glucosaminyldiphosphoundecaprenol beta-1,4-N-acetylmannosaminyltransferase (EC 2.4.1.187), no gene assigned.

superpathway of chorismate metabolism
- 1-4-Dihydroxy-2-naphthoate + Farnesylfarnesylgeraniol → CO2 + PPi + 2-Demethylmenaquinol 8 in the cytosol. 1,4-dihydroxy-2-naphthoate octaprenyltransferase (EC 2.5.1.74), no gene assigned.
- S-Adenosyl-L-methionine + 2-Demethylmenaquinol 8 → S-Adenosyl-homocysteine + H+ + Menaquinol 8 in the cytosol. S-adenosylmethione:2-demthylmenaquinole methyltransferase (menaquinone 8) (EC 2.1.1.163), no gene assigned.